Pathway: Chloroalkane and chloroalkene degradation - Bacillus sp. LM 4-2
KEGG pathway balm00625
Organism: Bacillus sp. LM 4-2 (Prokaryotes > Bacteria > Bacilli > Bacillus)
The steps and any description are KEGG's general ones. This genome's genes are matched to them by orthology.
Class: Metabolism > Xenobiotics biodegradation and metabolism

## Reactions
  Formaldehyde => Formate. Formaldehyde + NAD+ + H2O <=> Formate + NADH + H+ (R00604, EC 1.2.1.46). Catalysed by glutathione-independent formaldehyde dehydrogenase: BsLM_4067.
  Chloroacetaldehyde => Chloroacetic acid. Chloroacetaldehyde + NAD+ + H2O <=> Chloroacetic acid + NADH + H+ (R05286, EC 1.2.1.3). Catalysed by aldehyde dehydrogenase (NAD+): BsLM_3830, BsLM_4030, BsLM_3922, BsLM_2053.
  Chloroacetic acid => Glycolate. Chloroacetic acid + H2O <=> Glycolate + Hydrochloric acid (R05287, EC 3.8.1.2). Catalysed by 2-haloacid dehalogenase: BsLM_0773.
  trans-3-Chloro-2-propene-1-ol => trans-3-Chloroallyl aldehyde. trans-3-Chloro-2-propene-1-ol + NAD+ <=> trans-3-Chloroallyl aldehyde + NADH + H+ (R05233, EC 1.1.1.1). Catalysed by S-(hydroxymethyl)glutathione dehydrogenase / alcohol dehydrogenase: BsLM_2649.
  trans-3-Chloroallyl aldehyde => trans-3-Chloroacrylic acid. trans-3-Chloroallyl aldehyde + H2O <=> trans-3-Chloroacrylic acid + 2 H+ (R05237, EC 1.2.1.3). Catalysed by aldehyde dehydrogenase (NAD+): BsLM_3830, BsLM_4030, BsLM_3922, BsLM_2053.
  cis-3-Chloro-2-propene-1-ol => cis-3-Chloroallyl aldehyde. cis-3-Chloro-2-propene-1-ol + NAD+ <=> cis-3-Chloroallyl aldehyde + NADH + H+ (R05234, EC 1.1.1.1). Catalysed by S-(hydroxymethyl)glutathione dehydrogenase / alcohol dehydrogenase: BsLM_2649.
  cis-3-Chloroallyl aldehyde => cis-3-Chloroacrylic acid. cis-3-Chloroallyl aldehyde + H2O <=> cis-3-Chloroacrylic acid + 2 H+ (R05238, EC 1.2.1.3). Catalysed by aldehyde dehydrogenase (NAD+): BsLM_3830, BsLM_4030, BsLM_3922, BsLM_2053.
